Lactobacillus crispatus strain VMC2 (Tjmoutinho/Lactobacillus): Reactions with no subsystem (part 1 of 2)
Organism: Lactobacillus crispatus
275 reactions and 190 genes.

1. N-Acyl-L-aspartate amidohydrolase, EC 3.5.1.15
   H2O + N-Acyl-L-aspartate <=> L-Aspartate + Carboxylic acid  (cytosol)
   Genes: 47770__SBML_DOT#SBML_DOT__peg_._490

2. aminopeptidase, EC 3.4.13.18
   H2O + gly-asp-L <=> Glycine + L-Aspartate  (cytosol)
   Genes: 47770__SBML_DOT#SBML_DOT__peg_._149 or 47770__SBML_DOT#SBML_DOT__peg_._1431

3. Gly-Phe aminopeptidase, EC 3.4.11.2
   H2O + Gly-Phe <=> Glycine + L-Phenylalanine  (cytosol)
   Genes: 47770__SBML_DOT#SBML_DOT__peg_._149 or 47770__SBML_DOT#SBML_DOT__peg_._1431

4. aminopeptidase, EC 3.4.13.18
   H2O + L-alanylglycine <=> Glycine + L-Alanine  (cytosol)
   Genes: 47770__SBML_DOT#SBML_DOT__peg_._149 or 47770__SBML_DOT#SBML_DOT__peg_._1431

5. Gly-Try aminopeptidase, EC 3.4.11.2
   H2O + Gly-Tyr <=> Glycine + L-Tyrosine  (cytosol)
   Genes: 47770__SBML_DOT#SBML_DOT__peg_._149 or 47770__SBML_DOT#SBML_DOT__peg_._1431

6. aminopeptidase, EC 3.4.13.18
   H2O + Gly-Gln <=> Glycine + L-Glutamine  (cytosol)
   Genes: 47770__SBML_DOT#SBML_DOT__peg_._149 or 47770__SBML_DOT#SBML_DOT__peg_._1431

7. Gly-Cys aminopeptidase, EC 3.4.11.2
   H2O + Gly-Cys <=> Glycine + L-Cysteine  (cytosol)
   Genes: 47770__SBML_DOT#SBML_DOT__peg_._149 or 47770__SBML_DOT#SBML_DOT__peg_._1431

8. methionyl aminopeptidase
   H2O + gly-glu-L <=> L-Glutamate + Glycine  (cytosol)
   Genes: 47770__SBML_DOT#SBML_DOT__peg_._149 or 47770__SBML_DOT#SBML_DOT__peg_._1431

9. 10-Formyltetrahydrofolate:L-glutamate ligase (ADP-forming), EC 6.3.2.12, 6.3.2.17
   ATP + L-Glutamate + 10-Formyltetrahydrofolate => ADP + Phosphate + H+ + 10-Formyl-THF-L-glutamate  (cytosol)
   Genes: 47770__SBML_DOT#SBML_DOT__peg_._1306 and 47770__SBML_DOT#SBML_DOT__peg_._1306

10. methionyl aminopeptidase
   H2O + ala-L-glu-L <=> L-Glutamate + L-Alanine  (cytosol)
   Genes: 47770__SBML_DOT#SBML_DOT__peg_._149 or 47770__SBML_DOT#SBML_DOT__peg_._1431

11. 4-Hydroxy-L-glutamate:2-oxoglutarate aminotransferase, EC 2.6.1.23
   2-Oxoglutarate + 4-Hydroxy-L-glutamate <=> L-Glutamate + 4-Hydroxy-2-oxoglutarate  (cytosol)
   Genes: 47770__SBML_DOT#SBML_DOT__peg_._559

12. ATP:L-glutamate 1-phosphotransferase, EC 2.7.2.13
   ATP + L-Glutamate + H+ <=> ADP + L-Glutamyl 1-phosphate  (cytosol)
   Genes: 47770__SBML_DOT#SBML_DOT__peg_._601

13. GramPositiveBiomass auto biomass
   41.2914 ATP + 0.00793966 NAD + 0.00793966 NADP + 0.00793966 CoA + 0.00793966 FAD + 0.00793966 Pyridoxal phosphate + 0.00793966 S-Adenosyl-L-methionine + 0.261005 L-Glutamate + 0.00793966 Heme + 0.00793966 Mn2+ + 0.409331 Glycine + 0.00793966 Zn2+ + 0.267561 L-Alanine + 0.0424026 GTP + 0.323695 L-Lysine + 0.148326 L-Aspartate + 0.00793966 GSH + 0.00793966 Sulfate + 0.193398 L-Arginine + 0.0261242 CTP + 0.261005 L-Glutamine + 0.216753 L-Serine + 0.00793966 TPP + 0.00793966 Cu2+ + 0.113498 L-Methionine + 0.0282247 UTP + 0.00793966 Ca2+ + 0.0544956 L-Tryptophan + 0.176189 L-Phenylalanine + 41.257 H+ + 0.11104 L-Tyrosine + 0.056954 L-Cysteine + 0.00793966 Tetrahydrofolate + 0.00793966 Cl- + 0.34746 L-Leucine + 0.0169675 dATP + 0.00793966 Putrescine + 0.0819482 L-Histidine + 0.161028 L-Proline + 0.148326 L-Asparagine + 0.00793966 Co2+ + 0.307716 L-Valine + 0.186842 L-Threonine + 0.00793966 Calomide + 0.00793966 10-Formyltetrahydrofolate + 0.00793966 K+ + 0.00793966 Riboflavin + 0.00990956 dGTP + 0.00793966 Mg + 0.00793966 Spermidine + 0.270429 L-Isoleucine + 0.00793966 5-Methyltetrahydrofolate + 0.00990956 dCTP + 0.0169675 TTP + 0.00793966 Siroheme + 0.00180606 Bactoprenyl diphosphate + 0.00793966 Fe2+ + 0.00793966 fe3 + 0.00180606 tcam + 0.00793966 ACP + 0.00793966 2-Demethylmenaquinone 8 + 0.00793966 Menaquinone 8 + 0.00858713 phosphatidylethanolamine dioctadecanoyl + 0.00858713 Phosphatidylglycerol dioctadecanoyl + 0.00793966 Ubiquinone-8 + 0.00180606 Peptidoglycan polymer (n subunits) + 0.00180606 glycerol teichoic acid (n=45), linked, unsubstituted + 0.00180606 glycerol teichoic acid (n=45), linked, D-ala substituted + 0.00180606 glycerol teichoic acid (n=45), linked, glucose substituted + 0.00858713 Diisoheptadecanoylphosphatidylethanolamine + 0.00858713 Dianteisoheptadecanoylphosphatidylethanolamine + 0.00858713 Diisoheptadecanoylphosphatidylglycerol + 0.00858713 Dianteisoheptadecanoylphosphatidylglycerol + 0.00180606 Stearoyllipoteichoic acid (n=24), linked, unsubstituted + 0.00180606 Isoheptadecanoyllipoteichoic acid (n=24), linked, unsubstituted + 0.00180606 Anteisoheptadecanoyllipoteichoic acid (n=24), linked, unsubstituted + 0.00180606 Stearoyllipoteichoic acid (n=24), linked, glucose substituted + 0.00180606 Isoheptadecanoyllipoteichoic acid (n=24), linked, glucose substituted + 0.00180606 Anteisoheptadecanoyllipoteichoic acid (n=24), linked, glucose substituted + 0.00180606 Stearoyllipoteichoic acid (n=24), linked, N-acetyl-D-glucosamine + 0.00180606 Isoheptadecanoyllipoteichoic acid (n=24), linked, N-acetyl-D-glucosamine + 0.00180606 Anteisoheptadecanoyllipoteichoic acid (n=24), linked, N-acetyl-D-glucosamine + 0.00180606 Stearoyllipoteichoic acid (n=24), linked, D-alanine substituted + 0.00180606 Isoheptadecanoyllipoteichoic acid (n=24), linked, D-alanine substituted + 0.00180606 Anteisoheptadecanoyllipoteichoic acid (n=24), linked, D-alanine substituted + 0.00858713 Stearoylcardiolipin (B. subtilis) + 0.00858713 Isoheptadecanoylcardiolipin (B. subtilis) + 0.00858713 Anteisoheptadecanoylcardiolipin (B. subtilis) + Protein biosynthesis + DNA replication + RNA transcription => 45.354 H2O + 41.257 ADP + 41.2491 Phosphate + 0.1849 PPi + 0.00793966 Dimethylbenzimidazole + 0.00793966 Cobinamide + Biomass + 0.00793966 apo-ACP + 0.00722423 Peptidoglycan polymer (n-1 subunits)  (cytosol)

14. Peptidoglycan subunit synthesis
   Undecaprenyl-diphospho-N-acetylmuramoyl--N-acetylglucosamine-L-ala-D-glu-meso-2-6-diaminopimeloyl-D-ala-D-ala + Peptidoglycan polymer (n-1 subunits) <=> Bactoprenyl diphosphate + Peptidoglycan polymer (n subunits)  (cytosol)
   Genes: 47770__SBML_DOT#SBML_DOT__peg_._119 or 47770__SBML_DOT#SBML_DOT__peg_._811

15. Teichoic acid (D-alanine substituted) export, EC 3.6.3.40
   Prenol-45n teichoic acid-alanine substituted + Peptidoglycan polymer (n-1 subunits) => H+ + Undecaprenylphosphate + glycerol teichoic acid (n=45), linked, D-ala substituted  (cytosol)

16. Teichoic acid (glucose substituted) export, EC 3.6.3.40
   Prenol-45n teichoic acid-glucose substituted + Peptidoglycan polymer (n-1 subunits) => H+ + Undecaprenylphosphate + glycerol teichoic acid (n=45), linked, glucose substituted  (cytosol)

17. Teichoic acid (unsubstituted) export, EC 3.6.3.40
   Prenol-45n teichoic acid + Peptidoglycan polymer (n-1 subunits) => H+ + Undecaprenylphosphate + glycerol teichoic acid (n=45), linked, unsubstituted  (cytosol)

18. methionyl aminopeptidase
   H2O + ala-L-Thr-L <=> L-Alanine + L-Threonine  (cytosol)
   Genes: 47770__SBML_DOT#SBML_DOT__peg_._149 or 47770__SBML_DOT#SBML_DOT__peg_._1431

19. aminopeptidase, EC 3.4.13.18
   H2O + Ala-Gln <=> L-Alanine + L-Glutamine  (cytosol)
   Genes: 47770__SBML_DOT#SBML_DOT__peg_._149 or 47770__SBML_DOT#SBML_DOT__peg_._1431

20. aminopeptidase, EC 3.4.13.18
   H2O + ala-L-asp-L <=> L-Alanine + L-Aspartate  (cytosol)
   Genes: 47770__SBML_DOT#SBML_DOT__peg_._149 or 47770__SBML_DOT#SBML_DOT__peg_._1431

21. aminopeptidase, EC 3.4.13.18
   H2O + Ala-His <=> L-Alanine + L-Histidine  (cytosol)
   Genes: 47770__SBML_DOT#SBML_DOT__peg_._149 or 47770__SBML_DOT#SBML_DOT__peg_._1431

22. methionyl aminopeptidase
   H2O + H+ + met-L-ala-L <=> L-Alanine + L-Methionine  (cytosol)
   Genes: 47770__SBML_DOT#SBML_DOT__peg_._149 or 47770__SBML_DOT#SBML_DOT__peg_._1431

23. aminopeptidase, EC 3.4.13.18
   H2O + Gly-Met <=> Glycine + L-Methionine  (cytosol)
   Genes: 47770__SBML_DOT#SBML_DOT__peg_._149 or 47770__SBML_DOT#SBML_DOT__peg_._1431

24. Gly-Leu aminopeptidase, EC 3.4.11.2
   H2O + Gly-Leu <=> Glycine + L-Leucine  (cytosol)
   Genes: 47770__SBML_DOT#SBML_DOT__peg_._149 or 47770__SBML_DOT#SBML_DOT__peg_._1431

25. Glycodeoxycholate amidohydrolase, EC 3.5.1.24
   H2O + Glycodeoxycholate <=> Glycine + Deoxycholate  (cytosol)
   Genes: 47770__SBML_DOT#SBML_DOT__peg_._1917

26. methionyl aminopeptidase
   H2O + gly-asn-L <=> Glycine + L-Asparagine  (cytosol)
   Genes: 47770__SBML_DOT#SBML_DOT__peg_._149 or 47770__SBML_DOT#SBML_DOT__peg_._1431

27. Taurodeoxycholate amidohydrolase, EC 3.5.1.24
   H2O + Taurodeoxycholate <=> Taurine + Deoxycholate  (cytosol)
   Genes: 47770__SBML_DOT#SBML_DOT__peg_._1917

28. thiazole phosphate synthesis
   ATP + L-Tyrosine + L-Cysteine + 1-deoxy-D-xylulose5-phosphate => H2O + CO2 + PPi + AMP + L-Alanine + 2 H+ + 4-Methyl-5--2-phosphoethyl-thiazole + 4-Hydroxy-benzylalcohol  (cytosol)
   Genes: 47770__SBML_DOT#SBML_DOT__peg_._1243

29. O-Acylcarnitine acylhydrolase, EC 3.1.1.28
   H2O + O-Acylcarnitine <=> Carboxylic acid + H+ + Carnitine  (cytosol)
   Genes: 47770__SBML_DOT#SBML_DOT__peg_._1274

30. rxn07056, EC 3.5.1.1, 3.5.1.12, 3.5.1.19
   H2O + Amide <=> NH3 + Carboxylic acid  (cytosol)
   Genes: 47770__SBML_DOT#SBML_DOT__peg_._218

31. isohexadecanoyl-lipoteichoic acid synthesis (n=24), linked, unsubstituted, EC 2.7.8.12
   24 CDPglycerol + Diglucosyl-1,2 diisohexadecanoylglycerol <=> 24 CMP + 24 H+ + Isohexadecanoyllipoteichoic acid (n=24), linked, unsubstituted  (cytosol)
   Genes: 47770__SBML_DOT#SBML_DOT__peg_._1913

32. isohexadecanoyl-lipoteichoic acid synthesis (n=24), unlinked, D-alanine substituted
   24 ATP + 24 D-Alanine + Isohexadecanoyllipoteichoic acid (n=24), linked, unsubstituted => 24 PPi + 24 AMP + 48 H+ + Isohexadecanoyllipoteichoic acid (n=24), linked, D-alanine substituted  (cytosol)
   Genes: 47770__SBML_DOT#SBML_DOT__peg_._1495

33. isohexadecanoyl-lipoteichoic acid synthesis (n=24), linked, glucose substituted, EC 2.4.1.52
   24 UDP-glucose + Isohexadecanoyllipoteichoic acid (n=24), linked, unsubstituted <=> 24 UDP + Isohexadecanoyllipoteichoic acid (n=24), linked, glucose substituted  (cytosol)
   Genes: 47770__SBML_DOT#SBML_DOT__peg_._1908

34. [Acyl-carrier-protein] acetyltransferase
   CoA + Myristoyl-ACP <=> Myristoyl-CoA + ACP  (cytosol)
   Genes: 47770__SBML_DOT#SBML_DOT__peg_._1681

35. stearyl-ACP:[acyl-carrier-protein] transferase, EC 2.3.1.3
   CoA + H+ + Octodecanoyl-ACP <=> strcoa + ACP  (cytosol)
   Genes: 47770__SBML_DOT#SBML_DOT__peg_._1681

36. 13-methyl-tetra-decanoyl-ACP:[acyl-carrier-protein] transferase, EC 2.3.1.0
   CoA + 2 H+ + 13-methyl-tetra-decanoyl-ACP <=> fa3coa + ACP  (cytosol)
   Genes: 47770__SBML_DOT#SBML_DOT__peg_._1681

37. 2-methylbutanoyl-CoA:[acyl-carrier-protein] transferase, EC 2.3.1.0
   2-Methylbutyryl-CoA + ACP <=> CoA + H+ + 2-methylbutyryl-ACP  (cytosol)
   Genes: 47770__SBML_DOT#SBML_DOT__peg_._1681

38. 4-methyl-3-oxo-hexanoyl-ACP:malonyl-[acyl-carrier-protein] C-acyltransferase (decarboxylating), EC 2.3.1.0
   Malonyl-acyl-carrierprotein- + 2-methylbutyryl-ACP => CO2 + ACP + 4-methyl-3-oxo-hexanoyl-ACP  (cytosol)
   Genes: (47770__SBML_DOT#SBML_DOT__peg_._1683 or 47770__SBML_DOT#SBML_DOT__peg_._1684) and 47770__SBML_DOT#SBML_DOT__peg_._1679

39. 2-methylpropionyl-CoA:[acyl-carrier-protein] transferase, EC 2.3.1.0
   Isobutyryl-CoA + ACP <=> CoA + H+ + isobutyryl-ACP  (cytosol)
   Genes: 47770__SBML_DOT#SBML_DOT__peg_._1681

40. 2-methylpropionyl-ACP:malonyl-[acyl-carrier-protein] C-acyltransferase (decarboxylating), EC 2.3.1.0
   Malonyl-acyl-carrierprotein- + isobutyryl-ACP => CO2 + ACP + 4-methyl-3-oxo-pentanoyl-ACP  (cytosol)
   Genes: (47770__SBML_DOT#SBML_DOT__peg_._1683 or 47770__SBML_DOT#SBML_DOT__peg_._1684) and 47770__SBML_DOT#SBML_DOT__peg_._1679

41. 14-methyl-hexa-decanoyl-ACP:[acyl-carrier-protein] transferase, EC 2.3.1.0
   CoA + 2 H+ + 14-methyl-hexa-decanoyl-ACP <=> fa12coa + ACP  (cytosol)
   Genes: 47770__SBML_DOT#SBML_DOT__peg_._1681

42. anteisoheptadecanoyl-1-acylglycerol-3-phosphate O-acyltransferase, EC 2.3.1.51
   fa12coa + 1-anteisoheptadecanoyl-sn-glycerol 3-phosphate => CoA + H+ + 1,2-dianteisoheptadecanoyl-sn-glycerol 3-phosphate  (cytosol)

43. anteisoheptadecanoyl-phosphatidate cytidylyltransferase, EC 2.7.7.41
   CTP + 1,2-dianteisoheptadecanoyl-sn-glycerol 3-phosphate <=> PPi + H+ + CDP-1,2-dianteisoheptadecanoylglycerol  (cytosol)
   Genes: 47770__SBML_DOT#SBML_DOT__peg_._2359

44. anteisoheptadecanoyl-CDPdiacylglycerol:sn-glycerol-3-phosphate 3-phosphatidyltransferase, EC 2.7.8.5
   Glycerol-3-phosphate + CDP-1,2-dianteisoheptadecanoylglycerol <=> CMP + Dianteisoheptadecanoylphosphatidylglycerophosphate  (cytosol)
   Genes: 47770__SBML_DOT#SBML_DOT__peg_._1284

45. anteisoheptadecanoyl-Phosphatidylglycerophosphate phosphohydrolase, EC 3.1.3.27
   H2O + Dianteisoheptadecanoylphosphatidylglycerophosphate => Phosphate + H+ + Dianteisoheptadecanoylphosphatidylglycerol  (cytosol)

46. anteisoheptadecanoyl-cardiolipin synthase
   2 Dianteisoheptadecanoylphosphatidylglycerol => Glycerol + Anteisoheptadecanoylcardiolipin (B. subtilis)  (cytosol)

47. Glycerophosphodiester phosphodiesterase (Glycerophosphoglycerol), EC 3.1.4.46
   H2O + Glycerophosphoglycerol <=> H+ + Glycerol-3-phosphate + Glycerol  (cytosol)
   Genes: 47770__SBML_DOT#SBML_DOT__peg_._1890 or 47770__SBML_DOT#SBML_DOT__peg_._2455 or 47770__SBML_DOT#SBML_DOT__peg_._468

48. isopentadecanoyl-CDPdiacylglycerol:sn-glycerol-3-phosphate 3-phosphatidyltransferase, EC 2.7.8.5
   Glycerol-3-phosphate + CDP-1,2-diisopentadecanoylglycerol <=> CMP + Diisopentadecanoylphosphatidylglycerophosphate  (cytosol)
   Genes: 47770__SBML_DOT#SBML_DOT__peg_._1284

49. anteisopentadecanoyl-CDPdiacylglycerol:sn-glycerol-3-phosphate 3-phosphatidyltransferase, EC 2.7.8.5
   Glycerol-3-phosphate + CDP-1,2-dianteisopentadecanoylglycerol <=> CMP + Dianteisopentadecanoylphosphatidylglycerophosphate  (cytosol)
   Genes: 47770__SBML_DOT#SBML_DOT__peg_._1284

50. Phosphatidylglycerol synthase (n-C16:0), EC 2.7.8.5
   Glycerol-3-phosphate + CDP-1,2-dihexadecanoylglycerol <=> CMP + Phosphatidylglycerophosphate dihexadecanoyl  (cytosol)
   Genes: 47770__SBML_DOT#SBML_DOT__peg_._1284

51. Phosphatidylglycerol synthase (n-C18:1), EC 2.7.8.5
   Glycerol-3-phosphate + CDP-1,2-dioctadec-11-enoylglycerol <=> CMP + Phosphatidylglycerophosphate dioctadec-11-enoyl  (cytosol)
   Genes: 47770__SBML_DOT#SBML_DOT__peg_._1284

52. isohexadecanoyl-CDPdiacylglycerol:sn-glycerol-3-phosphate 3-phosphatidyltransferase, EC 2.7.8.5
   Glycerol-3-phosphate + CDP-1,2-diisohexadecanoylglycerol <=> CMP + Diisohexadecanoylphosphatidylglycerophosphate  (cytosol)
   Genes: 47770__SBML_DOT#SBML_DOT__peg_._1284

53. Phosphatidylglycerol synthase (n-C18:0), EC 2.7.8.5
   Glycerol-3-phosphate + CDP-1,2-dioctadecanoylglycerol <=> CMP + Phosphatidylglycerophosphate dioctadecanoyl  (cytosol)
   Genes: 47770__SBML_DOT#SBML_DOT__peg_._1284

54. Phosphatidylglycerol synthase (n-C14:1), EC 2.7.8.5
   Glycerol-3-phosphate + CDP-1,2-ditetradec-7-enoylglycerol <=> CMP + Phosphatidylglycerophosphate ditetradec-7-enoyl  (cytosol)
   Genes: 47770__SBML_DOT#SBML_DOT__peg_._1284

55. Phosphatidylglycerol synthase (n-C14:0), EC 2.7.8.5
   Glycerol-3-phosphate + CDP-1,2-ditetradecanoylglycerol <=> CMP + Phosphatidylglycerophosphate ditetradecanoyl  (cytosol)
   Genes: 47770__SBML_DOT#SBML_DOT__peg_._1284

56. isoheptadecanoyl-CDPdiacylglycerol:sn-glycerol-3-phosphate 3-phosphatidyltransferase, EC 2.7.8.5
   Glycerol-3-phosphate + CDP-1,2-diisoheptadecanoylglycerol <=> CMP + Diisoheptadecanoylphosphatidylglycerophosphate  (cytosol)
   Genes: 47770__SBML_DOT#SBML_DOT__peg_._1284

57. isoheptadecanoyl-Phosphatidylglycerophosphate phosphohydrolase, EC 3.1.3.27
   H2O + Diisoheptadecanoylphosphatidylglycerophosphate => Phosphate + H+ + Diisoheptadecanoylphosphatidylglycerol  (cytosol)

58. isoheptadecanoyl-cardiolipin synthase
   2 Diisoheptadecanoylphosphatidylglycerol => Glycerol + Isoheptadecanoylcardiolipin (B. subtilis)  (cytosol)

59. isotetradecanoyl-CDPdiacylglycerol:sn-glycerol-3-phosphate 3-phosphatidyltransferase, EC 2.7.8.5
   Glycerol-3-phosphate + CDP-1,2-diisotetradecanoylglycerol <=> CMP + Diisotetradecanoylphosphatidylglycerophosphate  (cytosol)
   Genes: 47770__SBML_DOT#SBML_DOT__peg_._1284

60. Phosphatidylglycerol synthase (n-C12:0), EC 2.7.8.5
   Glycerol-3-phosphate + CDP-1,2-didodecanoylglycerol <=> CMP + Phosphatidylglycerophosphate didodecanoyl  (cytosol)
   Genes: 47770__SBML_DOT#SBML_DOT__peg_._1284

61. Phosphatidylglycerol synthase (n-C16:1), EC 2.7.8.5
   Glycerol-3-phosphate + CDP-1,2-dihexadec-9-enoylglycerol <=> CMP + Phosphatidylglycerophosphate dihexadec-9-enoyl  (cytosol)
   Genes: 47770__SBML_DOT#SBML_DOT__peg_._1284

62. anteisoheptadecanoyl-glycerol-3-phosphate O-acyltransferase, EC 2.3.1.15
   Glycerol-3-phosphate + fa12coa => CoA + 1-anteisoheptadecanoyl-sn-glycerol 3-phosphate  (cytosol)

63. isoheptadecanoyl-glycerol-3-phosphate O-acyltransferase, EC 2.3.1.15
   Glycerol-3-phosphate + fa11coa => CoA + 1-isoheptadecanoyl-sn-glycerol 3-phosphate  (cytosol)

64. isoheptadecanoyl-1-acylglycerol-3-phosphate O-acyltransferase, EC 2.3.1.51
   fa11coa + 1-isoheptadecanoyl-sn-glycerol 3-phosphate => CoA + H+ + 1,2-diisoheptadecanoyl-sn-glycerol 3-phosphate  (cytosol)

65. isoheptadecanoyl-phosphatidate cytidylyltransferase, EC 2.7.7.41
   CTP + 1,2-diisoheptadecanoyl-sn-glycerol 3-phosphate <=> PPi + H+ + CDP-1,2-diisoheptadecanoylglycerol  (cytosol)
   Genes: 47770__SBML_DOT#SBML_DOT__peg_._2359

66. isoheptadecanoyl-CDPdiacylglycerol-serine O-phosphatidyltransferase, EC 2.7.8.8
   L-Serine + CDP-1,2-diisoheptadecanoylglycerol => CMP + 2 H+ + Diisoheptadecanoylphosphatidylserine  (cytosol)

67. isoheptadecanoyl-phosphatidylserine decarboxylase, EC 4.1.1.65
   2 H+ + Diisoheptadecanoylphosphatidylserine => CO2 + Diisoheptadecanoylphosphatidylethanolamine  (cytosol)

68. isoheptadecanoyl-Diacylglycerol kinase, EC 2.7.1.107
   ADP + 1,2-diisoheptadecanoyl-sn-glycerol 3-phosphate => ATP + 1,2-Diisoheptadecanoyl-sn-glycerol  (cytosol)

69. isoheptadecanoyl-UDP-glucosyltransferase (monoglucosyl)
   UDP-glucose + 1,2-Diisoheptadecanoyl-sn-glycerol => UDP + Monoglucosyl-1,2 diisoheptadecanoylglycerol  (cytosol)

70. isoheptadecanoyl-UDP-glucosyltransferase (diglucosyl)
   UDP-glucose + Monoglucosyl-1,2 diisoheptadecanoylglycerol => UDP + Diglucosyl-1,2 diisoheptadecanoylglycerol  (cytosol)

71. isoheptadecanoyl-lipoteichoic acid synthesis (n=24), linked, unsubstituted, EC 2.7.8.12
   24 CDPglycerol + Diglucosyl-1,2 diisoheptadecanoylglycerol <=> 24 CMP + 24 H+ + Isoheptadecanoyllipoteichoic acid (n=24), linked, unsubstituted  (cytosol)
   Genes: 47770__SBML_DOT#SBML_DOT__peg_._1913

72. isoheptadecanoyl-lipoteichoic acid synthesis (n=24), linked, glucose substituted, EC 2.4.1.52
   24 UDP-glucose + Isoheptadecanoyllipoteichoic acid (n=24), linked, unsubstituted <=> 24 UDP + Isoheptadecanoyllipoteichoic acid (n=24), linked, glucose substituted  (cytosol)
   Genes: 47770__SBML_DOT#SBML_DOT__peg_._1908

73. isoheptadecanoyl-lipoteichoic acid synthesis (n=24), unlinked, D-alanine substituted
   24 ATP + 24 D-Alanine + Isoheptadecanoyllipoteichoic acid (n=24), linked, unsubstituted => 24 PPi + 24 AMP + 48 H+ + Isoheptadecanoyllipoteichoic acid (n=24), linked, D-alanine substituted  (cytosol)
   Genes: 47770__SBML_DOT#SBML_DOT__peg_._1495

74. isoheptadecanoyl-lipoteichoic acid synthesis (n=24), linked, N-acetylglucosamine substituted, EC 2.7.8.-
   24 UDP-N-acetylglucosamine + Isoheptadecanoyllipoteichoic acid (n=24), linked, unsubstituted => 24 UDP + Isoheptadecanoyllipoteichoic acid (n=24), linked, N-acetyl-D-glucosamine  (cytosol)

75. Lysophospholipase L1 (2-acylglycerophosphotidate, n-C18:0) (periplasm), EC 3.1.1.5
   H+ + Glycerol-3-phosphate + ocdca => H2O + 1-octadecanoyl-sn-glycerol 3-phosphate  (cytosol)

76. Phospholipase A2 (phosphatidate, n-C18:0) (periplasm), EC 3.1.1.4
   2 H+ + ocdca + 1-octadecanoyl-sn-glycerol 3-phosphate => H2O + 1,2-dioctadecanoyl-sn-glycerol 3-phosphate  (cytosol)

77. CDP-diacylglycerol synthetase (n-C18:0), EC 2.7.7.41
   CTP + 1,2-dioctadecanoyl-sn-glycerol 3-phosphate <=> PPi + H+ + CDP-1,2-dioctadecanoylglycerol  (cytosol)
   Genes: 47770__SBML_DOT#SBML_DOT__peg_._2359

78. diacylglycerol kinase (n-C18:0), EC 2.7.1.107
   ADP + 1,2-dioctadecanoyl-sn-glycerol 3-phosphate => ATP + 1,2-Diacyl-sn-glycerol dioctadecanoyl  (cytosol)

79. stearoyl-UDP-glucosyltransferase (monoglucosyl)
   UDP-glucose + 1,2-Diacyl-sn-glycerol dioctadecanoyl => UDP + Monoglucosyl-1,2 distearoylglycerol  (cytosol)

80. stearoyl-UDP-glucosyltransferase (diglucosyl)
   UDP-glucose + Monoglucosyl-1,2 distearoylglycerol => UDP + Diglucosyl-1,2 distearoylglycerol  (cytosol)

81. stearoyl-lipoteichoic acid synthesis (n=24), linked, unsubstituted, EC 2.7.8.12
   24 CDPglycerol + Diglucosyl-1,2 distearoylglycerol <=> 24 CMP + 24 H+ + Stearoyllipoteichoic acid (n=24), linked, unsubstituted  (cytosol)
   Genes: 47770__SBML_DOT#SBML_DOT__peg_._1913

82. stearoyl-lipoteichoic acid synthesis (n=24), linked, glucose substituted, EC 2.4.1.52
   24 UDP-glucose + Stearoyllipoteichoic acid (n=24), linked, unsubstituted <=> 24 UDP + Stearoyllipoteichoic acid (n=24), linked, glucose substituted  (cytosol)
   Genes: 47770__SBML_DOT#SBML_DOT__peg_._1908

83. stearoyl-lipoteichoic acid synthesis (n=24), unlinked, D-alanine substituted
   24 ATP + 24 D-Alanine + Stearoyllipoteichoic acid (n=24), linked, unsubstituted => 24 PPi + 24 AMP + 48 H+ + Stearoyllipoteichoic acid (n=24), linked, D-alanine substituted  (cytosol)
   Genes: 47770__SBML_DOT#SBML_DOT__peg_._1495

84. stearoyl-lipoteichoic acid synthesis (n=24), linked, N-acetylglucosamine substituted, EC 2.7.8.-
   24 UDP-N-acetylglucosamine + Stearoyllipoteichoic acid (n=24), linked, unsubstituted => 24 UDP + Stearoyllipoteichoic acid (n=24), linked, N-acetyl-D-glucosamine  (cytosol)

85. anteisoheptadecanoyl-CDPdiacylglycerol-serine O-phosphatidyltransferase, EC 2.7.8.8
   L-Serine + CDP-1,2-dianteisoheptadecanoylglycerol => CMP + 2 H+ + Dianteisoheptadecanoylphosphatidylserine  (cytosol)

86. anteisoheptadecanoyl-phosphatidylserine decarboxylase, EC 4.1.1.65
   2 H+ + Dianteisoheptadecanoylphosphatidylserine => CO2 + Dianteisoheptadecanoylphosphatidylethanolamine  (cytosol)

87. anteisoheptadecanoyl-Diacylglycerol kinase, EC 2.7.1.107
   ADP + 1,2-dianteisoheptadecanoyl-sn-glycerol 3-phosphate => ATP + 1,2-Dianteisoheptadecanoyl-sn-glycerol  (cytosol)

88. anteisoheptadecanoyl-UDP-glucosyltransferase (monoglucosyl)
   UDP-glucose + 1,2-Dianteisoheptadecanoyl-sn-glycerol => UDP + Monoglucosyl-1,2 dianteisoheptadecanoylglycerol  (cytosol)

89. anteisoheptadecanoyl-UDP-glucosyltransferase (diglucosyl)
   UDP-glucose + Monoglucosyl-1,2 dianteisoheptadecanoylglycerol => UDP + Diglucosyl-1,2 dianteisoheptadecanoylglycerol  (cytosol)

90. anteisoheptadecanoyl-lipoteichoic acid synthesis (n=24), linked, unsubstituted, EC 2.7.8.12
   24 CDPglycerol + Diglucosyl-1,2 dianteisoheptadecanoylglycerol <=> 24 CMP + 24 H+ + Anteisoheptadecanoyllipoteichoic acid (n=24), linked, unsubstituted  (cytosol)
   Genes: 47770__SBML_DOT#SBML_DOT__peg_._1913

91. anteisoheptadecanoyl-lipoteichoic acid synthesis (n=24), linked, glucose substituted, EC 2.4.1.52
   24 UDP-glucose + Anteisoheptadecanoyllipoteichoic acid (n=24), linked, unsubstituted <=> 24 UDP + Anteisoheptadecanoyllipoteichoic acid (n=24), linked, glucose substituted  (cytosol)
   Genes: 47770__SBML_DOT#SBML_DOT__peg_._1908

92. anteisoheptadecanoyl-lipoteichoic acid synthesis (n=24), unlinked, D-alanine substituted
   24 ATP + 24 D-Alanine + Anteisoheptadecanoyllipoteichoic acid (n=24), linked, unsubstituted => 24 PPi + 24 AMP + 48 H+ + Anteisoheptadecanoyllipoteichoic acid (n=24), linked, D-alanine substituted  (cytosol)
   Genes: 47770__SBML_DOT#SBML_DOT__peg_._1495

93. anteisoheptadecanoyl-lipoteichoic acid synthesis (n=24), linked, N-acetylglucosamine substituted, EC 2.7.8.-
   24 UDP-N-acetylglucosamine + Anteisoheptadecanoyllipoteichoic acid (n=24), linked, unsubstituted => 24 UDP + Anteisoheptadecanoyllipoteichoic acid (n=24), linked, N-acetyl-D-glucosamine  (cytosol)

94. 12-methyl-tetra-decanoyl-ACP:[acyl-carrier-protein] transferase, EC 2.3.1.0
   CoA + 2 H+ + 12-methyl-tetra-decanoyl-ACP <=> fa4coa + ACP  (cytosol)
   Genes: 47770__SBML_DOT#SBML_DOT__peg_._1681

95. 12-methyl-tridecanoyl-ACP:[acyl-carrier-protein] transferase, EC 2.3.1.0
   CoA + 2 H+ + 12-methyl-tridecanoyl-ACP <=> fa1coa + ACP  (cytosol)
   Genes: 47770__SBML_DOT#SBML_DOT__peg_._1681

96. 15-methyl-hexa-decanoyl-ACP:[acyl-carrier-protein] transferase, EC 2.3.1.0
   CoA + 2 H+ + 15-methyl-hexa-decanoyl-ACP <=> fa11coa + ACP  (cytosol)
   Genes: 47770__SBML_DOT#SBML_DOT__peg_._1681

97. 14-methyl-pentadecanoyl-ACP:[acyl-carrier-protein] transferase, EC 2.3.1.0
   CoA + 2 H+ + 14-methyl-pentadecanoyl-ACP <=> fa6coa + ACP  (cytosol)
   Genes: 47770__SBML_DOT#SBML_DOT__peg_._1681

98. 3-methylbutanoyl-CoA:[acyl-carrier-protein] transferase, EC 2.3.1.0
   Isovaleryl-CoA + ACP <=> CoA + H+ + isovaleryl-ACP  (cytosol)
   Genes: 47770__SBML_DOT#SBML_DOT__peg_._1681

99. 3-methylbutanoyl-ACP:malonyl-[acyl-carrier-protein] C-acyltransferase (decarboxylating), EC 2.3.1.0
   Malonyl-acyl-carrierprotein- + isovaleryl-ACP => CO2 + ACP + 5-methyl-3-oxo-hexanoyl-ACP  (cytosol)
   Genes: (47770__SBML_DOT#SBML_DOT__peg_._1683 or 47770__SBML_DOT#SBML_DOT__peg_._1684) and 47770__SBML_DOT#SBML_DOT__peg_._1679

100. 5-methyl-3-oxo-hexanoyl-ACP:NADP+ oxidoreductase, EC 1.1.1.0
   NADPH + H+ + 5-methyl-3-oxo-hexanoyl-ACP => NADP + 5-methyl-3-hydroxy-hexanoyl-ACP  (cytosol)

101. 5-methyl-3-hydroxy-hexanoyl-ACP hydro-lyase, EC 4.2.1.0
   5-methyl-3-hydroxy-hexanoyl-ACP => H2O + 5-methyl-trans-hex-2-enoyl-ACP  (cytosol)

102. 5-methyl-trans-hex-2-enoyl-ACP:NAD+ oxidoreductase (A-specific), EC 1.3.1.0
   NADH + H+ + 5-methyl-trans-hex-2-enoyl-ACP => NAD + 5-methyl-hexanoyl-ACP  (cytosol)
   Genes: 47770__SBML_DOT#SBML_DOT__peg_._1673

103. 5-methyl-hexanoyl-ACP:malonyl-[acyl-carrier-protein] C-acyltransferase (decarboxylating), EC 2.3.1.0
   Malonyl-acyl-carrierprotein- + 5-methyl-hexanoyl-ACP => CO2 + ACP + 7-methyl-3-oxo-octanoyl-ACP  (cytosol)
   Genes: (47770__SBML_DOT#SBML_DOT__peg_._1683 or 47770__SBML_DOT#SBML_DOT__peg_._1684) and 47770__SBML_DOT#SBML_DOT__peg_._1679

104. 7-methyl-3-oxo-octanoyl-ACP:NADP+ oxidoreductase, EC 1.1.1.0
   NADPH + H+ + 7-methyl-3-oxo-octanoyl-ACP => NADP + 7-methyl-3-hydroxy-octanoyl-ACP  (cytosol)

105. 7-methyl-3-hydroxy-octanoyl-ACP hydro-lyase, EC 4.2.1.0
   7-methyl-3-hydroxy-octanoyl-ACP => H2O + 7-methyl-trans-oct-2-enoyl-ACP  (cytosol)

106. 7-methyl-trans-oct-2-enoyl-ACP:NAD+ oxidoreductase (A-specific), EC 1.3.1.0
   NADH + H+ + 7-methyl-trans-oct-2-enoyl-ACP => NAD + 7-methyl-octanoyl-ACP  (cytosol)
   Genes: 47770__SBML_DOT#SBML_DOT__peg_._1673

107. 7-methyl-octanoyl-ACP:malonyl-[acyl-carrier-protein] C-acyltransferase (decarboxylating), EC 2.3.1.0
   Malonyl-acyl-carrierprotein- + 7-methyl-octanoyl-ACP => CO2 + ACP + 9-methyl-3-oxo-decanoyl-ACP  (cytosol)
   Genes: (47770__SBML_DOT#SBML_DOT__peg_._1683 or 47770__SBML_DOT#SBML_DOT__peg_._1684) and 47770__SBML_DOT#SBML_DOT__peg_._1679

108. 9-methyl-3-oxo-decanoyl-ACP:NADP+ oxidoreductase, EC 1.1.1.0
   NADPH + H+ + 9-methyl-3-oxo-decanoyl-ACP => NADP + 9-methyl-3-hydroxy-decanoyl-ACP  (cytosol)

109. 9-methyl-3-hydroxy-decanoyl-ACP hydro-lyase, EC 4.2.1.0
   9-methyl-3-hydroxy-decanoyl-ACP => H2O + 9-methyl-trans-dec-2-enoyl-ACP  (cytosol)

110. 9-methyl-trans-dec-2-enoyl-ACP:NAD+ oxidoreductase (A-specific), EC 1.3.1.0
   NADH + H+ + 9-methyl-trans-dec-2-enoyl-ACP => NAD + 9-methyl-decanoyl-ACP  (cytosol)
   Genes: 47770__SBML_DOT#SBML_DOT__peg_._1673

111. 9-methyl-decanoyl-ACP:malonyl-[acyl-carrier-protein] C-acyltransferase (decarboxylating), EC 2.3.1.0
   Malonyl-acyl-carrierprotein- + 9-methyl-decanoyl-ACP => CO2 + ACP + 11-methyl-3-oxo-dodecanoyl-ACP  (cytosol)
   Genes: (47770__SBML_DOT#SBML_DOT__peg_._1683 or 47770__SBML_DOT#SBML_DOT__peg_._1684) and 47770__SBML_DOT#SBML_DOT__peg_._1679

112. 11-methyl-3-oxo-dodecanoyl-ACP:NADP+ oxidoreductase, EC 1.1.1.0
   NADPH + H+ + 11-methyl-3-oxo-dodecanoyl-ACP => NADP + 11-methyl-3-hydroxy-dodecanoyl-ACP  (cytosol)

113. 11-methyl-3-hydroxy-dodecanoyl-ACP hydro-lyase, EC 4.2.1.0
   11-methyl-3-hydroxy-dodecanoyl-ACP => H2O + 11-methyl-trans-dodec-2-enoyl-ACP  (cytosol)

114. 11-methyl-trans-dodec-2-enoyl-ACP:NAD+ oxidoreductase (A-specific), EC 1.3.1.0
   NADH + H+ + 11-methyl-trans-dodec-2-enoyl-ACP => NAD + 11-methyl-dodecanoyl-ACP  (cytosol)
   Genes: 47770__SBML_DOT#SBML_DOT__peg_._1673

115. 11-methyl-dodecanoyl-ACP:malonyl-[acyl-carrier-protein] C-acyltransferase (decarboxylating), EC 2.3.1.0
   Malonyl-acyl-carrierprotein- + 11-methyl-dodecanoyl-ACP => CO2 + ACP + 13-methyl-3-oxo-tetra-decanoyl-ACP  (cytosol)
   Genes: (47770__SBML_DOT#SBML_DOT__peg_._1683 or 47770__SBML_DOT#SBML_DOT__peg_._1684) and 47770__SBML_DOT#SBML_DOT__peg_._1679

116. 13-methyl-3-oxo-tetra-decanoyl-ACP:NADP+ oxidoreductase, EC 1.1.1.0
   NADPH + H+ + 13-methyl-3-oxo-tetra-decanoyl-ACP => NADP + 13-methyl-3-hydroxy-tetra-decanoyl-ACP  (cytosol)

117. 13-methyl-3-hydroxy-tetra-decanoyl-ACP hydro-lyase, EC 4.2.1.0
   13-methyl-3-hydroxy-tetra-decanoyl-ACP => H2O + 13-methyl-trans-tetra-dec-2-enoyl-ACP  (cytosol)

118. 13-methyl-trans-tetra-dec-2-enoyl-ACP:NAD+ oxidoreductase (A-specific), EC 1.3.1.0
   NADH + H+ + 13-methyl-trans-tetra-dec-2-enoyl-ACP => NAD + 13-methyl-tetra-decanoyl-ACP  (cytosol)
   Genes: 47770__SBML_DOT#SBML_DOT__peg_._1673

119. 13-methyl-tetra-decanoyl-ACP:malonyl-[acyl-carrier-protein] C-acyltransferase (decarboxylating), EC 2.3.1.0
   Malonyl-acyl-carrierprotein- + 13-methyl-tetra-decanoyl-ACP => CO2 + ACP + 15-methyl-3-oxo-hexa-decanoyl-ACP  (cytosol)
   Genes: (47770__SBML_DOT#SBML_DOT__peg_._1683 or 47770__SBML_DOT#SBML_DOT__peg_._1684) and 47770__SBML_DOT#SBML_DOT__peg_._1679

120. 15-methyl-3-oxo-hexa-decanoyl-ACP:NADP+ oxidoreductase, EC 1.1.1.0
   NADPH + H+ + 15-methyl-3-oxo-hexa-decanoyl-ACP => NADP + 15-methyl-3-hydroxy-hexa-decanoyl-ACP  (cytosol)

121. 15-methyl-3-hydroxy-hexa-decanoyl-ACP hydro-lyase, EC 4.2.1.0
   15-methyl-3-hydroxy-hexa-decanoyl-ACP => H2O + 15-methyl-trans-hexa-dec-2-enoyl-ACP  (cytosol)

122. 15-methyl-trans-hexa-dec-2-enoyl-ACP:NAD+ oxidoreductase (A-specific), EC 1.3.1.0
   NADH + H+ + 15-methyl-trans-hexa-dec-2-enoyl-ACP => NAD + 15-methyl-hexa-decanoyl-ACP  (cytosol)
   Genes: 47770__SBML_DOT#SBML_DOT__peg_._1673

123. 4-methyl-3-oxo-hexanoyl-ACP:NADP+ oxidoreductase, EC 1.1.1.0
   NADPH + H+ + 4-methyl-3-oxo-hexanoyl-ACP => NADP + 4-methyl-3-hydroxy-hexanoyl-ACP  (cytosol)

124. 4-methyl-3-hydroxy-hexanoyl-ACP hydro-lyase, EC 4.2.1.0
   4-methyl-3-hydroxy-hexanoyl-ACP => H2O + 4-methyl-trans-hex-2-enoyl-ACP  (cytosol)

125. 4-methyl-trans-hex-2-enoyl-ACP:NAD+ oxidoreductase (A-specific), EC 1.3.1.0
   NADH + H+ + 4-methyl-trans-hex-2-enoyl-ACP => NAD + 4-methyl-hexanoyl-ACP  (cytosol)
   Genes: 47770__SBML_DOT#SBML_DOT__peg_._1673

126. 4-methyl-hexanoyl-ACP:malonyl-[acyl-carrier-protein] C-acyltransferase (decarboxylating), EC 2.3.1.0
   Malonyl-acyl-carrierprotein- + 4-methyl-hexanoyl-ACP => CO2 + ACP + 6-methyl-3-oxo-octanoyl-ACP  (cytosol)
   Genes: (47770__SBML_DOT#SBML_DOT__peg_._1683 or 47770__SBML_DOT#SBML_DOT__peg_._1684) and 47770__SBML_DOT#SBML_DOT__peg_._1679

127. 6-methyl-3-oxo-octanoyl-ACP:NADP+ oxidoreductase, EC 1.1.1.0
   NADPH + H+ + 6-methyl-3-oxo-octanoyl-ACP => NADP + 6-methyl-3-hydroxy-octanoyl-ACP  (cytosol)

128. 6-methyl-3-hydroxy-octanoyl-ACP hydro-lyase, EC 4.2.1.0
   6-methyl-3-hydroxy-octanoyl-ACP => H2O + 6-methyl-trans-oct-2-enoyl-ACP  (cytosol)

129. 6-methyl-trans-oct-2-enoyl-ACP:NAD+ oxidoreductase (A-specific), EC 1.3.1.0
   NADH + H+ + 6-methyl-trans-oct-2-enoyl-ACP => NAD + 6-methyl-octanoyl-ACP  (cytosol)
   Genes: 47770__SBML_DOT#SBML_DOT__peg_._1673

130. 6-methyl-octanoyl-ACP:malonyl-[acyl-carrier-protein] C-acyltransferase (decarboxylating), EC 2.3.1.0
   Malonyl-acyl-carrierprotein- + 6-methyl-octanoyl-ACP => CO2 + ACP + 8-methyl-3-oxo-decanoyl-ACP  (cytosol)
   Genes: (47770__SBML_DOT#SBML_DOT__peg_._1683 or 47770__SBML_DOT#SBML_DOT__peg_._1684) and 47770__SBML_DOT#SBML_DOT__peg_._1679

131. 8-methyl-3-oxo-decanoyl-ACP:NADP+ oxidoreductase, EC 1.1.1.0
   NADPH + H+ + 8-methyl-3-oxo-decanoyl-ACP => NADP + 8-methyl-3-hydroxy-decanoyl-ACP  (cytosol)

132. 8-methyl-3-hydroxy-decanoyl-ACP hydro-lyase, EC 4.2.1.0
   8-methyl-3-hydroxy-decanoyl-ACP => H2O + 8-methyl-trans-dec-2-enoyl-ACP  (cytosol)

133. 8-methyl-trans-dec-2-enoyl-ACP:NAD+ oxidoreductase (A-specific), EC 1.3.1.0
   NADH + H+ + 8-methyl-trans-dec-2-enoyl-ACP => NAD + 8-methyl-decanoyl-ACP  (cytosol)
   Genes: 47770__SBML_DOT#SBML_DOT__peg_._1673

134. 8-methyl-decanoyl-ACP:malonyl-[acyl-carrier-protein] C-acyltransferase (decarboxylating), EC 2.3.1.0
   Malonyl-acyl-carrierprotein- + 8-methyl-decanoyl-ACP => CO2 + ACP + 10-methyl-3-oxo-dodecanoyl-ACP  (cytosol)
   Genes: (47770__SBML_DOT#SBML_DOT__peg_._1683 or 47770__SBML_DOT#SBML_DOT__peg_._1684) and 47770__SBML_DOT#SBML_DOT__peg_._1679

135. 10-methyl-3-oxo-dodecanoyl-ACP:NADP+ oxidoreductase, EC 1.1.1.0
   NADPH + H+ + 10-methyl-3-oxo-dodecanoyl-ACP => NADP + 10-methyl-3-hydroxy-dodecanoyl-ACP  (cytosol)

136. 10-methyl-3-hydroxy-dodecanoyl-ACP hydro-lyase, EC 4.2.1.0
   10-methyl-3-hydroxy-dodecanoyl-ACP => H2O + 10-methyl-trans-dodec-2-enoyl-ACP  (cytosol)

137. 10-methyl-trans-dodec-2-enoyl-ACP:NAD+ oxidoreductase (A-specific), EC 1.3.1.0
   NADH + H+ + 10-methyl-trans-dodec-2-enoyl-ACP => NAD + 10-methyl-dodecanoyl-ACP  (cytosol)
   Genes: 47770__SBML_DOT#SBML_DOT__peg_._1673

138. 10-methyl-dodecanoyl-ACP:malonyl-[acyl-carrier-protein] C-acyltransferase (decarboxylating), EC 2.3.1.0
   Malonyl-acyl-carrierprotein- + 10-methyl-dodecanoyl-ACP => CO2 + ACP + 12-methyl-3-oxo-tetra-decanoyl-ACP  (cytosol)
   Genes: (47770__SBML_DOT#SBML_DOT__peg_._1683 or 47770__SBML_DOT#SBML_DOT__peg_._1684) and 47770__SBML_DOT#SBML_DOT__peg_._1679